Gut microbiome atlas model msp_1028c: Terpenoid backbone biosynthesis
Organism: Prevotella intermedia (metagenomic species pangenome msp_1028c)
15 reactions.
The model file names no subsystems; reactions are grouped by the subsystem or pathway that their identifiers have in BiGG, VMH, KEGG or MetaCyc, so a group may be only a fragment of its pathway.

reaction | equation | compartment | EC | gene rule | PMID
rxn01500: (R)-Mevalonate:NAD+ oxidoreductase (CoA-acetylating) | 2 NAD + CoA + Mevalonic acid <-> 2 NADH + 2 H+ + HMG-CoA | cytosol | 1.1.1.88 | - | -
rxn02322: ATP:(R)-5-phosphomevalonate phosphotransferase | ATP + 5-phosphomevalonate <-> ADP + 5-diphosphomevalonate | cytosol | 2.7.4.2 | - | -
rxn00829: ATP:(R)-5-diphosphomevalonate carboxy-lyase (dehydrating) | ATP + 5-diphosphomevalonate -> ADP + Phosphate + CO2 + Isopentenyldiphosphate | cytosol | 4.1.1.33 | - | -
rxn00830: Isopentenyl-diphosphate delta3-delta2-isomerase | Isopentenyldiphosphate <-> DMAPP | cytosol | 5.3.3.2 | - | -
rxn01213: Dimethylallyl-diphosphate:isopentenyl-diphosphate | Isopentenyldiphosphate + DMAPP -> PPi + Geranyldiphosphate | cytosol | 2.5.1.1, 2.5.1.10, 2.5.1.29 | - | -
rxn01466: Geranyl-diphosphate:isopentenyl-diphosphate geranyltrans-transferase | Isopentenyldiphosphate + Geranyldiphosphate -> PPi + Farnesyldiphosphate | cytosol | 2.5.1.1, 2.5.1.10, 2.5.1.29 | - | -
rxn13477: Hexaprenyl-pyrophosphate-synthase | 3 Isopentenyldiphosphate + Farnesyldiphosphate -> 3 PPi + all-trans-Hexaprenyl diphosphate | cytosol | 2.5.1.83 | - | -
rxn04308: di-trans,poly-cis-Decaprenyl-diphosphate:isopentenyl-diphosphate | 7 Isopentenyldiphosphate + trans,trans,cis-Geranylgeranyl diphosphate -> 7 PPi + Bactoprenyl diphosphate | cytosol | 2.5.1.31 | - | -
rxn02337: 2-trans,6-trans-farnesol:NADP+ 1-oxidoreductase | NADPH + H+ + 2-trans,6-trans-Farnesal -> NADP + 2-trans,6-trans-Farnesol | cytosol | 1.1.1.216 | - | -
rxn03907: CTP: 2-C-Methyl-D-erythritol 4-phosphate cytidylyltransferase | CTP + 2-C-methyl-D-erythritol4-phosphate <-> PPi + 4--cytidine5-diphospho-2-C-methyl-D-erythritol | cytosol | 2.7.7.60 | - | -
rxn03910: 2-Phospho-4-(cytidine 5'-diphospho)-2-C-methyl-D-erythritol | CMP + 2-C-methyl-D-erythritol2-4-cyclodiphosphate -> 2-phospho-4--cytidine5-diphospho-2-C-methyl-D-erythritol | cytosol | 4.6.1.12 | - | -
rxn03958: 1-Deoxy-D-xylulose-5-phosphate isomeroreductase | NADP + 2-C-methyl-D-erythritol4-phosphate <-> NADPH + H+ + 1-deoxy-D-xylulose5-phosphate | cytosol | 1.1.1.267 | - | -
rxn14070: (E)-4-hydroxy-3-methylbut-2-en-1-yl-diphosphate:oxidized ferredoxinoxidoreductase (hydrating) | 2-C-methyl-D-erythritol2-4-cyclodiphosphate + 2 Reducedferredoxin <-> H2O + 1-Hydroxy-2-methyl-2-butenyl 4-diphosphate + 2 Oxidizedferredoxin | cytosol | 1.17.7.1 | - | -
rxn04113: isopentenyl-diphosphate:NAD(P)+ oxidoreductase | NADPH + H+ + 1-Hydroxy-2-methyl-2-butenyl 4-diphosphate -> H2O + NADP + Isopentenyldiphosphate | cytosol | 1.17.1.2 | - | -
rxn08352: 1-hydroxy-2-methyl-2-(E)-butenyl 4-diphosphate reductase (dmpp) | NADH + H+ + 1-Hydroxy-2-methyl-2-butenyl 4-diphosphate -> H2O + NAD + DMAPP | cytosol | 1.17.1.2 | - | -